Membrane Lipid Metabolism in Culturomica massiliensis Marseille P2698
Subsystem of EMBL GEMs Culturomica massiliensis Marseille P2698, a genome-scale metabolic model of Culturomica massiliensis Marseille P2698. It holds 38 reactions and 11 genes.
The model file names no subsystems; reactions are grouped by the subsystem or pathway that their identifiers have in BiGG, VMH, KEGG or MetaCyc, so a group may be only a fragment of its pathway.

1. Acetyl-CoA acyltransferase (hexadecanoyl-CoA), (r) (ACACT8r)
   3-Oxooctadecanoyl-CoA + CoA <=> Acetyl-CoA + Palmitoyl-CoA (n-C16:0CoA)  (cytosol)

2. Acetyl-CoA C-acyltransferase (octanoyl-CoA) (r) (ACACT4r), EC 2.3.1.9
   Acetyl-CoA + Octanoyl-CoA (n-C8:0CoA) <=> 3-Oxodecanoyl-CoA + CoA  (cytosol)

3. 3-hydroxyacyl-CoA dehydrogenase (3-oxodecanoyl-CoA) (HACD4), EC 1.1.1.35
   3-Oxodecanoyl-CoA + H+ + NADH <=> (S)-3-Hydroxydecanoyl-CoA + NAD+  (cytosol)
   Genes: WP_068690833.1

4. 3-hydroxyacyl-CoA dehydratase (3-hydroxydecanoyl-CoA) (ECOAH4), EC 4.2.1.74
   (S)-3-Hydroxydecanoyl-CoA <=> Trans-Dec-2-enoyl-CoA + H2O  (cytosol)
   Genes: WP_068692268.1

5. Acyl-CoA dehydrogenase (decanoyl-CoA) (ACOAD4f), EC 1.3.99.3
   Decanoyl-CoA (n-C10:0CoA) + FAD <=> Trans-Dec-2-enoyl-CoA + FADH2  (cytosol)
   Genes: WP_068690837.1

6. Acetyl-CoA C-acyltransferase (tetradecanoyl-CoA) (r) (ACACT7r), EC 2.3.1.9
   Acetyl-CoA + Tetradecanoyl-CoA (n-C14:0CoA) <=> 3-Oxohexadecanoyl-CoA + CoA  (cytosol)

7. 3-hydroxyacyl-CoA dehydrogenase (3-oxohexadecanoyl-CoA) (HACD7), EC 1.1.1.35
   3-Oxohexadecanoyl-CoA + H+ + NADH <=> (S)-3-Hydroxyhexadecanoyl-CoA + NAD+  (cytosol)
   Genes: WP_068690833.1

8. 3-hydroxyacyl-CoA dehydratase (3-hydroxyhexadecanoyl-CoA) (ECOAH7), EC 4.2.1.74
   (S)-3-Hydroxyhexadecanoyl-CoA <=> H2O + Trans-Hexadec-2-enoyl-CoA  (cytosol)
   Genes: WP_068692268.1

9. Acyl-CoA dehydrogenase (hexadecanoyl-CoA) (ACOAD7f), EC 1.3.99.3
   FAD + Palmitoyl-CoA (n-C16:0CoA) <=> FADH2 + Trans-Hexadec-2-enoyl-CoA  (cytosol)
   Genes: WP_068690837.1

10. 3-cis-2-trans-enoyl-CoA isomerase (CTECOAI7), EC 5.3.3.8
   Hexadecenoyl-CoA (n-C16:1CoA) <=> Trans-Hexadec-2-enoyl-CoA  (cytosol)
   Genes: WP_068692268.1

11. 3-hydroxyacyl-CoA dehydrogenase (3-oxohexadecanoyl-CoA) (HACD7i), EC 1.1.1.35
   (S)-3-Hydroxyhexadecanoyl-CoA + NAD+ => 3-Oxohexadecanoyl-CoA + H+ + NADH  (cytosol)

12. Acetyl-CoA carboxylase (ACCOAC), EC 6.4.1.2
   Acetyl-CoA + ATP + Bicarbonate => ADP + H+ + Malonyl-CoA + Phosphate  (cytosol)
   Genes: WP_021988319.1 and WP_021988320.1

13. Malonyl-CoA-ACP transacylase (MCOATA), EC 2.3.1.86
   Acyl carrier protein + Malonyl-CoA <=> CoA + Malonyl-[acyl-carrier protein]  (cytosol)
   Genes: WP_068690711.1

14. Beta-ketoacyl-ACP synthase (KAS14), EC 2.3.1.86
   Acetyl-ACP + H+ + Malonyl-[acyl-carrier protein] => Acyl carrier protein + Acetoacetyl-ACP + CO2  (cytosol)
   Genes: WP_021987885.1 or WP_068691649.1 or WP_068692239.1 or (WP_068689871.1 and WP_068691649.1)

15. Acetyl-CoA ACP transacylase (ACOATA), EC 2.3.1.86
   Acyl carrier protein + Acetyl-CoA <=> Acetyl-ACP + CoA  (cytosol)
   Genes: WP_021987885.1 or WP_068689871.1 or WP_068691649.1 or WP_068692239.1

16. Beta-ketoacyl-ACP synthase (2) (KAS15), EC 2.3.1.180
   Acetyl-CoA + H+ + Malonyl-[acyl-carrier protein] => Acetoacetyl-ACP + CO2 + CoA  (cytosol)
   Genes: WP_021987885.1 or WP_068691649.1 or WP_068692239.1 or (WP_068689871.1 and WP_068691649.1)

17. 3-hydroxy-myristoyl-ACP synthesis (KAS16)
   Dodecanoyl-ACP (n-C12:0ACP) + 2 H+ + Malonyl-[acyl-carrier protein] + NADPH => (R)-3-Hydroxytetradecanoyl-[acyl-carrier protein] + Acyl carrier protein + CO2 + NADP+  (cytosol)
   Genes: (WP_021988746.1 and WP_068691649.1) or (WP_021988746.1 and WP_068689871.1 and WP_068691649.1)

18. Malonyl-ACP decarboxylase (MACPD), EC 4.1.1.87
   H+ + Malonyl-[acyl-carrier protein] => Acetyl-ACP + CO2  (cytosol)
   Genes: WP_021987885.1 or WP_068691649.1 or WP_068692239.1

19. Acyl-CoA dehydrogenase (butanoyl-CoA) (ACOAD1f), EC 1.3.99.3
   Butanoyl-CoA + FAD <=> Crotonoyl-CoA + FADH2  (cytosol)
   Genes: WP_068690837.1

20. 3-hydroxyacyl-CoA dehydratase (3-hydroxybutanoyl-CoA) (ECOAH1), EC 4.2.1.55
   (S)-3-Hydroxybutanoyl-CoA <=> Crotonoyl-CoA + H2O  (cytosol)
   Genes: WP_068692268.1

21. Acyl-CoA dehydrogenase (hexanoyl-CoA) (ACOAD2f), EC 1.3.99.3
   FAD + Hexanoyl-CoA (n-C6:0CoA) <=> FADH2 + Trans-Hex-2-enoyl-CoA  (cytosol)
   Genes: WP_068690837.1

22. 3-hydroxyacyl-CoA dehydratase (3-hydroxyhexanoyl-CoA) (ECOAH2), EC 4.2.1.74
   (S)-3-Hydroxyhexanoyl-CoA <=> H2O + Trans-Hex-2-enoyl-CoA  (cytosol)
   Genes: WP_068692268.1

23. Acyl-CoA dehydrogenase (octanoyl-CoA) (ACOAD3f), EC 1.3.99.3
   FAD + Octanoyl-CoA (n-C8:0CoA) <=> FADH2 + Trans-Oct-2-enoyl-CoA  (cytosol)
   Genes: WP_068690837.1

24. 3-hydroxyacyl-CoA dehydratase (3-hydroxyoctanoyl-CoA) (ECOAH3), EC 4.2.1.74
   (S)-3-Hydroxyoctanoyl-CoA <=> H2O + Trans-Oct-2-enoyl-CoA  (cytosol)
   Genes: WP_068692268.1

25. Acyl-CoA dehydrogenase (dodecanoyl-CoA) (ACOAD5f), EC 1.3.99.3
   Dodecanoyl-CoA (n-C12:0CoA) + FAD => Trans-Dodec-2-enoyl-CoA + FADH2  (cytosol)
   Genes: WP_068690837.1

26. 3-hydroxyacyl-CoA dehydratase (3-hydroxydodecanoyl-CoA) (ECOAH5), EC 4.2.1.74
   (S)-3-Hydroxydodecanoyl-CoA <=> Trans-Dodec-2-enoyl-CoA + H2O  (cytosol)
   Genes: WP_068692268.1

27. Acyl-CoA dehydrogenase (tetradecanoyl-CoA) (ACOAD6f), EC 1.3.99.3
   FAD + Tetradecanoyl-CoA (n-C14:0CoA) <=> FADH2 + Trans-Tetradec-2-enoyl-CoA  (cytosol)
   Genes: WP_068690837.1

28. 3-cis-2-trans-enoyl-CoA isomerase (CTECOAI6), EC 5.3.3.8
   Tetradecenoyl-CoA (n-C14:1CoA) <=> Trans-Tetradec-2-enoyl-CoA  (cytosol)
   Genes: WP_068692268.1

29. 3-hydroxyacyl-CoA dehydratase (3-hydroxytetradecanoyl-CoA) (ECOAH6), EC 4.2.1.74
   (S)-3-Hydroxytetradecanoyl-CoA <=> H2O + Trans-Tetradec-2-enoyl-CoA  (cytosol)
   Genes: WP_068692268.1

30. Acyl-CoA dehydrogenase (octadecanoyl-CoA) (ACOAD8f)
   FAD + Stearoyl-CoA (n-C18:0CoA) <=> FADH2 + Trans-Octadec-2-enoyl-CoA  (cytosol)
   Genes: WP_068690837.1

31. 3-cis-2-trans-enoyl-CoA isomerase (CTECOAI8), EC 5.3.3.8
   Octadecenoyl-CoA (n-C18:1CoA) <=> Trans-Octadec-2-enoyl-CoA  (cytosol)
   Genes: WP_068692268.1

32. 3-hydroxyacyl-CoA dehydratase (3-hydroxyoctadecanoyl-CoA) (ECOAH8), EC 4.2.1.134
   (S)-3-Hydroxyoctadecanoyl-CoA <=> H2O + Trans-Octadec-2-enoyl-CoA  (cytosol)
   Genes: WP_068692268.1

33. 3-hydroxyacyl-CoA dehydrogenase (acetoacetyl-CoA) (HACD1), EC 1.1.1.35
   Acetoacetyl-CoA + H+ + NADH <=> (S)-3-Hydroxybutanoyl-CoA + NAD+  (cytosol)
   Genes: WP_068690833.1

34. 3-hydroxyacyl-CoA dehydrogenase (3-oxohexanoyl-CoA) (HACD2), EC 1.1.1.35
   3-Oxohexanoyl-CoA + H+ + NADH <=> (S)-3-Hydroxyhexanoyl-CoA + NAD+  (cytosol)
   Genes: WP_068690833.1

35. 3-hydroxyacyl-CoA dehydrogenase (3-oxooctanoyl-CoA) (HACD3), EC 1.1.1.35
   3-Oxooctanoyl-CoA + H+ + NADH <=> (S)-3-Hydroxyoctanoyl-CoA + NAD+  (cytosol)
   Genes: WP_068690833.1

36. 3-hydroxyacyl-CoA dehydrogenase (3-oxododecanoyl-CoA) (HACD5), EC 1.1.1.35
   3-Oxododecanoyl-CoA + H+ + NADH <=> (S)-3-Hydroxydodecanoyl-CoA + NAD+  (cytosol)
   Genes: WP_068690833.1

37. 3-hydroxyacyl-CoA dehydrogenase (3-oxotetradecanoyl-CoA) (HACD6), EC 1.1.1.35
   3-Oxotetradecanoyl-CoA + H+ + NADH <=> (S)-3-Hydroxytetradecanoyl-CoA + NAD+  (cytosol)
   Genes: WP_068690833.1

38. 3-hydroxyacyl-CoA dehydrogenase (3-oxooctadecanoyl-CoA), peroxisomal (HACD8), EC 1.1.1.35
   3-Oxooctadecanoyl-CoA + H+ + NADH <=> (S)-3-Hydroxyoctadecanoyl-CoA + NAD+  (cytosol)
   Genes: WP_068690833.1